A KEGG organism pathway
Organism: Ketogulonicigenium vulgare WSH-001 (Prokaryotes > Bacteria > Alphaproteobacteria > Ketogulonicigenium)
Genes are placed on KEGG's reference pathway by orthology. The organism may not use every step.

Reaction sequence 1
1) Pyruvate => (S)-2-Acetolactate. (S)-2-Acetolactate + CO2 <=> 2 Pyruvate (R00226, EC 2.2.1.6). Catalysed by acetolactate synthase I/II/III large subunit: ilvB (KVU_0678); acetolactate synthase I/III small subunit: ilvH (KVU_0677).
2) (S)-2-Acetolactate <=> 3-Hydroxy-3-methyl-2-oxobutanoic acid (R05071, EC 1.1.1.86). Catalysed by ketol-acid reductoisomerase: KVU_0509.
3) 3-Hydroxy-3-methyl-2-oxobutanoic acid => (R)-2,3-Dihydroxy-3-methylbutanoate. (R)-2,3-Dihydroxy-3-methylbutanoate + NADP+ <=> 3-Hydroxy-3-methyl-2-oxobutanoic acid + NADPH + H+ (R04440, EC 1.1.1.86). Catalysed by ketol-acid reductoisomerase: KVU_0509.
* Alternative to steps 2-3: (S)-2-Acetolactate => (R)-2,3-Dihydroxy-3-methylbutanoate. (R)-2,3-Dihydroxy-3-methylbutanoate + NADP+ <=> (S)-2-Acetolactate + NADPH + H+ (R04439, EC 1.1.1.86). Catalysed by ketol-acid reductoisomerase: KVU_0509.
4) (R)-2,3-Dihydroxy-3-methylbutanoate => 3-Methyl-2-oxobutanoic acid. (R)-2,3-Dihydroxy-3-methylbutanoate <=> 3-Methyl-2-oxobutanoic acid + H2O (R04441, EC 4.2.1.9). Catalysed by dihydroxy-acid dehydratase: ilvD (KVU_0046).
5) 3-Methyl-2-oxobutanoic acid <=> L-Valine. L-Valine + 2-Oxoglutarate <=> 3-Methyl-2-oxobutanoic acid + L-Glutamate (R01214, EC 2.6.1.42). Catalysed by branched-chain amino acid aminotransferase: KVU_2273, ilvE (KVU_PA0188).
6) New starting compound: 2-Oxobutanoate => (S)-2-Aceto-2-hydroxybutanoate. Pyruvate + 2-Oxobutanoate <=> (S)-2-Aceto-2-hydroxybutanoate + CO2 (R08648, EC 2.2.1.6). Catalysed by acetolactate synthase I/II/III large subunit: ilvB; acetolactate synthase I/III small subunit: ilvH.
7) (S)-2-Aceto-2-hydroxybutanoate <=> (R)-3-Hydroxy-3-methyl-2-oxopentanoate (R05069, EC 1.1.1.86). Catalysed by ketol-acid reductoisomerase: KVU_0509.
8) (R)-3-Hydroxy-3-methyl-2-oxopentanoate => (R)-2,3-Dihydroxy-3-methylpentanoate. (R)-2,3-Dihydroxy-3-methylpentanoate + NADP+ <=> (R)-3-Hydroxy-3-methyl-2-oxopentanoate + NADPH + H+ (R05068, EC 1.1.1.86). Catalysed by ketol-acid reductoisomerase: KVU_0509.
9) (R)-2,3-Dihydroxy-3-methylpentanoate => (S)-3-Methyl-2-oxopentanoic acid. (R)-2,3-Dihydroxy-3-methylpentanoate <=> (S)-3-Methyl-2-oxopentanoic acid + H2O (R05070, EC 4.2.1.9). Catalysed by dihydroxy-acid dehydratase: ilvD.
10) (S)-3-Methyl-2-oxopentanoic acid <=> L-Isoleucine. L-Isoleucine + 2-Oxoglutarate <=> (S)-3-Methyl-2-oxopentanoic acid + L-Glutamate (R02199, EC 2.6.1.42). Catalysed by branched-chain amino acid aminotransferase: KVU_2273, ilvE.

Reaction sequence 2
1) Oxaloacetate + Acetyl-CoA => Citrate. Citrate + CoA <=> Acetyl-CoA + H2O + Oxaloacetate (R00351, EC 2.3.3.1). Catalysed by citrate synthase: gltA (KVU_1659).
2) Citrate => Isocitrate. Citrate <=> cis-Aconitate + H2O (R01325, EC 4.2.1.3). Catalysed by aconitate hydratase A / 2-methylisocitrate dehydratase: KVU_0869. Then: Isocitrate <=> cis-Aconitate + H2O (R01900, EC 4.2.1.3). Catalysed by aconitate hydratase A / 2-methylisocitrate dehydratase: KVU_0869. Alternatively: Citrate <=> Isocitrate (R01324, EC 4.2.1.3). Catalysed by aconitate hydratase A / 2-methylisocitrate dehydratase: KVU_0869.
3) Isocitrate => 2-Oxoglutarate. Isocitrate + NADP+ <=> Oxalosuccinate + NADPH + H+ (R01899, EC 1.1.1.42). Catalysed by isocitrate dehydrogenase: icd (KVU_1326). Then: Oxalosuccinate <=> 2-Oxoglutarate + CO2 (R00268, EC 1.1.1.42). Catalysed by isocitrate dehydrogenase: icd. Alternatively: Isocitrate + NADP+ <=> 2-Oxoglutarate + CO2 + NADPH + H+ (R00267, EC 1.1.1.42). Catalysed by isocitrate dehydrogenase: icd.

Reaction sequence 3
1) L-Glutamate => N-Acetyl-L-glutamate. Acetyl-CoA + L-Glutamate <=> CoA + N-Acetyl-L-glutamate (R00259, EC 2.3.1.1). Catalysed by glutamate N-acetyltransferase / amino-acid N-acetyltransferase: argJ (KVU_2207).
2) N-Acetyl-L-glutamate => N-Acetyl-L-glutamate 5-phosphate. ATP + N-Acetyl-L-glutamate <=> ADP + N-Acetyl-L-glutamate 5-phosphate (R02649, EC 2.7.2.8). Catalysed by acetylglutamate kinase: argB (KVU_2063).
3) N-Acetyl-L-glutamate 5-phosphate => N-Acetyl-L-glutamate 5-semialdehyde. N-Acetyl-L-glutamate 5-semialdehyde + Orthophosphate + NADP+ <=> N-Acetyl-L-glutamate 5-phosphate + NADPH + H+ (R03443, EC 1.2.1.38). Catalysed by N-acetyl-gamma-glutamyl-phosphate reductase: argC (KVU_1663).
4) N-Acetyl-L-glutamate 5-semialdehyde => N-Acetylornithine. N-Acetylornithine + 2-Oxoglutarate <=> N-Acetyl-L-glutamate 5-semialdehyde + L-Glutamate (R02283, EC 2.6.1.11). Catalysed by acetylornithine/N-succinyldiaminopimelate aminotransferase: argD (KVU_1736).
5) N-Acetylornithine => L-Ornithine. N-Acetylornithine + L-Glutamate <=> L-Ornithine + N-Acetyl-L-glutamate (R02282, EC 2.3.1.35). Catalysed by glutamate N-acetyltransferase / amino-acid N-acetyltransferase: argJ.

Reaction sequence 4 (genes listed for only part of it)
1) 3-Methyl-2-oxobutanoic acid + Acetyl-CoA => alpha-Isopropylmalate. alpha-Isopropylmalate + CoA <=> Acetyl-CoA + 3-Methyl-2-oxobutanoic acid + H2O (R01213, EC 2.3.3.13). Catalysed by 2-isopropylmalate synthase: leuA (KVU_1774).
2) alpha-Isopropylmalate => (2R,3S)-3-Isopropylmalate. Reaction R03968 then R04001. No gene is listed for this step.
3) (2R,3S)-3-Isopropylmalate => 4-Methyl-2-oxopentanoate. (2R,3S)-3-Isopropylmalate + NAD+ <=> (2S)-2-Isopropyl-3-oxosuccinate + NADH + H+ (R04426, EC 1.1.1.85). Catalysed by 3-isopropylmalate dehydrogenase: leuB (KVU_0184). Then: 4-Methyl-2-oxopentanoate + CO2 <=> (2S)-2-Isopropyl-3-oxosuccinate (R01652). Non-enzymatic.

Further reactions
* D-erythro-3-Methylmalate => 2-Oxobutanoate. 2-Oxobutanoate + CO2 + NADH + H+ <=> D-erythro-3-Methylmalate + NAD+ (R00994, EC 1.1.1.85). Catalysed by 3-isopropylmalate dehydrogenase: leuB.
* L-Aspartate => 4-Phospho-L-aspartate. ATP + L-Aspartate <=> ADP + 4-Phospho-L-aspartate (R00480, EC 2.7.2.4). Catalysed by aspartate kinase: KVU_2518.
* 4-Phospho-L-aspartate => L-Aspartate 4-semialdehyde. L-Aspartate 4-semialdehyde + Orthophosphate + NADP+ <=> 4-Phospho-L-aspartate + NADPH + H+ (R02291, EC 1.2.1.11). Catalysed by aspartate-semialdehyde dehydrogenase: asd (KVU_0030).
* Links 2-Oxoglutarate + L-Phenylalanine and L-Glutamate + Phenylpyruvate. L-Phenylalanine + 2-Oxoglutarate <=> Phenylpyruvate + L-Glutamate (R00694, EC 2.6.1.1). Catalysed by aspartate aminotransferase: aatA (KVU_0685), aatB (KVU_1349); aspartate aminotransferase: tyrB (KVU_0066).
* Links 2-Oxoglutarate + L-Tyrosine and L-Glutamate + 3-(4-Hydroxyphenyl)pyruvate. L-Tyrosine + 2-Oxoglutarate <=> 3-(4-Hydroxyphenyl)pyruvate + L-Glutamate (R00734, EC 2.6.1.1). Catalysed by aspartate aminotransferase: aatA, aatB; aspartate aminotransferase: tyrB.
* 2-Oxoglutarate => Succinyl-CoA. 2-Oxoglutarate + CoA + NAD+ <=> Succinyl-CoA + CO2 + NADH + H+ (R08549, EC 1.2.1.105). Catalysed by 2-oxoglutarate dehydrogenase E1 component: sucA (KVU_2455); dihydrolipoyl dehydrogenase: KVU_1453, lpdA (KVU_2452); 2-oxoglutarate dehydrogenase E2 component (dihydrolipoamide succinyltransferase): sucB (KVU_2454).
* 2-Oxoadipate => Glutaryl-CoA. 2-Oxoadipate + CoA + NAD+ <=> Glutaryl-CoA + CO2 + NADH + H+ (R01933, EC 1.2.1.-). Catalysed by dihydrolipoyl dehydrogenase: KVU_1453, lpdA; 2-oxoglutarate dehydrogenase E2 component (dihydrolipoamide succinyltransferase): sucB.
* Pyruvate => Acetyl-CoA. Pyruvate + CoA + NAD+ <=> Acetyl-CoA + CO2 + NADH + H+ (R00209, EC 1.2.1.104). Catalysed by pyruvate dehydrogenase E1 component subunit alpha: KVU_0669; pyruvate dehydrogenase E1 component subunit beta: KVU_0668; dihydrolipoyl dehydrogenase: KVU_1453, lpdA; pyruvate dehydrogenase E2 component (dihydrolipoyllysine-residue acetyltransferase): pdhB (KVU_0667).
* 3-Methyl-2-oxobutanoic acid => 2-Methylpropanoyl-CoA. 3-Methyl-2-oxobutanoic acid + CoA + NAD+ <=> 2-Methylpropanoyl-CoA + CO2 + NADH + H+ (R01210, EC 1.2.1.25). Catalysed by dihydrolipoyl dehydrogenase: KVU_1453, lpdA.
* 2-Oxobutanoate <=> (S)-2-Aminobutanoate. (S)-2-Aminobutanoate + 2-Oxoglutarate <=> 2-Oxobutanoate + L-Glutamate (R10991, EC 2.6.1.42). Catalysed by branched-chain amino acid aminotransferase: KVU_2273, ilvE.
* (S)-3-Methyl-2-oxopentanoic acid => (S)-2-Methylbutanoyl-CoA. (S)-3-Methyl-2-oxopentanoic acid + CoA + NAD+ <=> (S)-2-Methylbutanoyl-CoA + CO2 + NADH + H+ (R03171, EC 1.2.1.25). Catalysed by dihydrolipoyl dehydrogenase: KVU_1453, lpdA.
* Oxaloacetate <=> L-Aspartate. L-Aspartate + 2-Oxoglutarate <=> Oxaloacetate + L-Glutamate (R00355, EC 2.6.1.1). Catalysed by aspartate aminotransferase: aatA, aatB; aspartate aminotransferase: tyrB.
* (2R,3S)-3-Isopropylmalate => 4-Methyl-2-oxopentanoate. (2R,3S)-3-Isopropylmalate + NAD+ <=> 4-Methyl-2-oxopentanoate + CO2 + NADH + H+ (R10052, EC 1.1.1.85). Catalysed by 3-isopropylmalate dehydrogenase: leuB.
* 4-Methyl-2-oxopentanoate <=> L-Leucine. L-Leucine + 2-Oxoglutarate <=> 4-Methyl-2-oxopentanoate + L-Glutamate (R01090, EC 2.6.1.42). Catalysed by branched-chain amino acid aminotransferase: KVU_2273, ilvE.
* 4-Methyl-2-oxopentanoate => 3-Methylbutanoyl-CoA. 4-Methyl-2-oxopentanoate + CoA + NAD+ <=> 3-Methylbutanoyl-CoA + CO2 + NADH + H+ (R01651, EC 1.2.1.25). Catalysed by dihydrolipoyl dehydrogenase: KVU_1453, lpdA.
* L-Alanine <=> Pyruvate. L-Alanine + Glyoxylate <=> Pyruvate + Glycine (R00369, EC 2.6.1.44). Catalysed by alanine-glyoxylate transaminase / serine-glyoxylate transaminase / serine-pyruvate transaminase: KVU_1756.
* Links 2-Oxo-5-methylthiopentanoic acid and Homomethionine. 2-Oxo-5-methylthiopentanoic acid + L-Amino acid <=> Homomethionine + 2-Oxo acid (R08622, EC 2.6.1.-). Catalysed by branched-chain amino acid aminotransferase: KVU_2273, ilvE.
* Links 2-Oxo-6-methylthiohexanoic acid and Dihomomethionine. 2-Oxo-6-methylthiohexanoic acid + L-Amino acid <=> Dihomomethionine + 2-Oxo acid (R08626, EC 2.6.1.-). Catalysed by branched-chain amino acid aminotransferase: KVU_2273, ilvE.

The pathway described above: 2-Oxocarboxylic acid metabolism - Ketogulonicigenium vulgare WSH-001
KEGG pathway kvl01210
Class: Pathway map

2-Oxocarboxylic acids, also called 2-oxo acids and alpha-keto acids, are the most elementary set of metabolites that includes pyruvate (2-oxopropanoate), 2-oxobutanoate, oxaloacetate (2-oxosuccinate) and 2-oxoglutarate. This diagram illustrates the architecture of chain extension and modification reaction modules for 2-oxocarboxylic acids. The chain extension module RM001 is a tricarboxylic pathway where acetyl-CoA derived carbon is used to extend the chain length by one. The chain modification modules RM002 (including RM032) and RM033, together with a reductive amination step (RC00006 or RC00036), generate basic and branched-chain amino acids, respectively. The modification module RM030 is used in the biosynthesis of glucosinolates, a class of plant secondary metabolites, for conversion to oxime followed by addition of thio-glucose moiety. Furthermore, the chain extension from 2-oxoadipate to 2-oxosuberate is followed by coenzyme B biosynthesis in methonogenic archaea.

Modules complete in this genome
* Valine/isoleucine biosynthesis, pyruvate => valine / 2-oxobutanoate => isoleucine (M00019)
* Ornithine biosynthesis, glutamate => ornithine (M00028)
* Citrate cycle, first carbon oxidation, oxaloacetate => 2-oxoglutarate (M00010)
* Pyruvate oxidation, pyruvate => acetyl-CoA (M00307)
